AGORA2 Bacillus mycoides VD078: Purine catabolism
Organism: Bacillus mycoides VD078
16 reactions and 33 genes.

1. 5aizc decarboxylase, EC 4.1.1.21
   5-amino-1-(5-phospho-D-ribosyl)imidazole-4-carboxylate + H+ => 5-amino-1-(5-phospho-D-ribosyl)imidazole + CO2  (cytosol)
   Genes: (III_RS24790 and III_RS24795) or III_RS24790 or III_RS24795

2. 5-Hydroxyisourate amidohydrolase
   5-Hydroxyisourate + H2O <=> 5-Hydroxy-2-oxo-4-ureido-2,5-dihydro-1H-imidazole-5-carboxylate + H+  (cytosol)
   Genes: WP_002167479.1 or WP_002167747.1 or III_RS08080

3. adenosine hydrolase, EC 3.2.2.8
   Adenosine + H2O => Adenine + D-ribose  (cytosol)
   Genes: III_RS02155 or III_RS09820 or III_RS12945 or WP_002168187.1 or WP_002167404.1 or III_RS15320 or III_RS17515 or III_RS14015

4. Purine-Nucleoside Phosphorylase (Deoxyadenosine), EC 2.4.2.1
   2-deoxyadenosine + phosphate <=> 2-Deoxy-D-ribose 1-phosphate + Adenine  (cytosol)
   Genes: (III_RS02930 or III_RS19260 or III_RS07085) or (WP_001078443.1 or WP_000110704.1)

5. Purine-Nucleoside Phosphorylase (Deoxyguanosine), EC 2.4.2.1, 2.4.2.4
   Deoxyguanosine + phosphate <=> 2-Deoxy-D-ribose 1-phosphate + Guanine  (cytosol)
   Genes: (III_RS02930 or III_RS07085 or III_RS19260) or (WP_001078443.1 or WP_000110704.1)

6. Purine-Nucleoside Phosphorylase (Deoxyinosine), EC 2.4.2.1, 2.4.2.4
   Deoxyinosine + phosphate <=> 2-Deoxy-D-ribose 1-phosphate + Hypoxanthine  (cytosol)
   Genes: (III_RS02930 or III_RS07085 or III_RS19260) or (WP_000110704.1 or WP_001078443.1)

7. Purine-Nucleoside Phosphorylase (Inosine), EC 2.4.2.1, 2.4.2.15
   Inosine + phosphate <=> Hypoxanthine + alpha-D-Ribose 1-phosphate  (cytosol)
   Genes: (III_RS19260 or III_RS07085 or III_RS02930) or (WP_001078443.1 or WP_000110704.1) or WP_002034160.1

8. Purine nucleoside:orthophosphate ribosyltransferase
   Nebularine + phosphate <=> Purine + alpha-D-Ribose 1-phosphate  (cytosol)
   Genes: WP_000110704.1 or WP_001078443.1

9. Purine-Nucleoside Phosphorylase (Guanosine), EC 2.4.2.1, 2.4.2.15
   Guanosine + phosphate <=> Guanine + alpha-D-Ribose 1-phosphate  (cytosol)
   Genes: (III_RS19260 or III_RS07085 or III_RS02930) or (WP_000110704.1 or WP_001078443.1) or WP_002034160.1

10. Urate-3-ribonucleoside:orthophosphate D-ribosyltransferase
   phosphate + Urate-3-ribonucleoside <=> alpha-D-Ribose 1-phosphate + Urate  (cytosol)
   Genes: WP_002126836.1 or III_RS17470 or WP_002067030.1 or III_RS07090

11. Allantoate amidinohydrolase, EC 3.5.3.4
   allantoate + H2O <=> (-)-Ureidoglycolate + Urea  (cytosol)
   Genes: WP_002167823.1

12. Ureidoglycine aminohydrolase, EC 3.5.3.26
   H2O + Ureidoglycine <=> Ammonium + (-)-Ureidoglycolate  (cytosol)
   Genes: WP_002167879.1 or WP_002167874.1

13. 5-Nucleotidase (IMP), EC 3.1.3.5, 3.1.3.99
   H2O + IMP => Inosine + phosphate  (cytosol)
   Genes: III_RS07015 or III_RS26170

14. 5-Ureido-4-imidazole carboxylate hydrolase
   5-Ureido-4-imidazole carboxylate + H2O + 2 H+ <=> 4-Amino-5-imidazolecarboxylic acid + CO2 + Ammonium  (cytosol)
   Genes: WP_002167879.1 or WP_002167874.1

15. xanthine phosphoribosyltransferase, EC 2.4.2.22, 2.4.2.8
   5-Phospho-alpha-D-ribose 1-diphosphate + Xanthine => Diphosphate + Xanthosine 5-phosphate  (cytosol)
   Genes: (III_RS03520 or III_RS00070) or (WP_002086571.1 or III_RS18755)

16. Xanthine:Oxygen Oxidoreductase, EC 1.17.3.2
   H2O + O2 + Xanthine => Hydrogen peroxide + Urate  (cytosol)
   Genes: WP_002167839.1